Exchange and demand reactions in Rhodococcus hoagii 103S
Subsystem of EMBL GEMs Rhodococcus hoagii 103S, a genome-scale metabolic model of Rhodococcus hoagii 103S. It holds 152 reactions.

Boundary reactions, extracellular space, both ways: D-Glucose; H2O; H+; L-Leucine; 3-Oxoadipate; L-alanine-D-glutamate-meso-2,6-diaminoheptanedioate; 4-Hydroxybenzoate; L-Alanine; Chloride; 5-Methylthio-D-ribose; L-Arabinose; L Arabinitol; 4-Aminobutanoate; Acetaldehyde; Acetate; Choline; N-Acetylneuraminate; Phosphate; Acetyl-cystine-bimane; Adenosine; Inosine; Ammonium; Acetamide; 2-Oxoglutarate; L-Malate; D-Alanine; Glycine; L-Serine; L-Threonine; L-Arginine; AMP; Cys-Gly; Maltose; N-Acetyl-D-glucosamine(anhydrous)N-Acetylmuramic acid; Fe3+; L-Lysine; Ornithine; L-Aspartate; L-Phenylalanine; Arsenite; Arsenate; Potassium; L-Proline; Beta-Alanine; Cellobiose; Methanol; Alpha Methyl D glucoside; Beta Methylglucoside; Bimane; Butanesulfonate; Butanesulfonate; Butyrate (n-C4:0); Benzyl alcohol; Benzoate; Calcium; 1,5-Diaminopentane; Cellulose (n=4 repeating units); Choline sulfate; Citrate; Magnesium; Mn2+; Co2+; Zinc; Succinate; CO2; Carbon monoxide; Cytosine; Cu2+; Cyanate; O2; L-Glutamate; Deoxyadenosine; DAMP; Decanoate (n-C10:0); DCMP; Deoxycytidine; D-Serine; DTMP; Ethanesulfonate; Ethanesulfonate; Fe2+; Enterochelin; Fe-enterobactin; D-Fructose; Fumarate; D-Galactose; Reduced glutathione; D-Glucuronate; Glycine betaine; Glycolate; GMP; Guanosine; Oxidized glutathione; Hydrogen peroxide; Guanine; Hydrogen sulfide; 3-hydroxycinnamic acid; Protoheme; Hexanesulfonate; L-Histidine; 4-Hydroxyphenylacetate; 3-(3-hydroxy-phenyl)propionate; Hypoxanthine; Taurine; L-Isoleucine; IMP; Myo-Inositol; Isethionic acid; Isethionate; Lactose; L-Lactate; Maltoheptaose; L-Methionine; Undecaprenyl-diphospho-N-acetylmuramoyl-(N-acetylglucosamine)-L-ala-D-glu-meso-2,6-diaminopimeloyl-D-ala-D-ala; Methanesulfonate; Nitrous oxide; Nitrite; UMP; Nitric oxide; Uridine; Undecaprenyl diphosphate galactose-rhamnose-mannose-abequose-acetyl; Octanoate (n-C8:0); Phthiocerol dimycocerosate A (Mtb); (R)-Pantothenate; Propionate (n-C3:0); Phenylpropanoate; Putrescine; P-methyltoluene; Sulfate; L-Tyrosine; L-Valine; Spermidine; Urea; D-Ribose; Salmochelin-S4-Fe-III; Salmochelin-S4; D-Sorbitol; Shikimate; Sulfur; Sulfoacetate; Sulfoacetate; D-tartrate; Thiamin; Thymidine; Trehalose; Thiosulfate; Uracil; Vanillate; Xanthosine 5'-phosphate; Xanthosine.
Boundary reactions, cytosol, leaves the system: 4-Hydroxy-benzyl alcohol; Siroheme.